Generated by homology with MetaCyc database (JunGeng/Microbiota-D3): poly(ribitol phosphate) wall teichoic acid biosynthesis II (S. aureus)
Organism: Acidaminococcus intestini
4 reactions and 4 genes.

1. undecaprenyl-phosphate N-acetylglucosaminyl 1-phosphate transferase;UDP-N-acetylglucosaminemdashundecaprenyl-phosphate N-acetylglucosaminephosphotransferase (GLCNACPTRANS-RXN), EC 2.7.8.33
   di-trans,octa-cis-undecaprenyl phosphate + UDP-N-acetyl-alpha-D-glucosamine -> N-acetyl-alpha-D-glucosaminyldiphospho-ditrans,octacis-undecaprenol + UMP  (system)
   Genes: NQ562_RS08100

2. N-acetylglucosaminyldiphosphoundecaprenol N-acetyl-beta-D-mannosaminyltransferase;UDP-N-acetylmannosamine transferase (TEICHOICSYN2-RXN), EC 2.4.1.187
   N-acetyl-alpha-D-glucosaminyldiphospho-ditrans,octacis-undecaprenol + UDP-N-acetyl-alpha-D-mannosamine -> ManNAc-GlcNAc-PP-undecaprenol + H+ + UDP  (system)
   Genes: NQ562_RS05680

3. glycerol-3-phosphate cytidylyltransferase (2.7.7.39-RXN), EC 2.7.7.39
   CTP + sn-glycerol 3-phosphate + H+ -> CDP-glycerol + diphosphate  (system)
   Genes: NQ562_RS06485

4. UDP-N-acetylglucosamine 2-epimerase;UDP-N-acetyl glucosamine 2-epimerase (UDPGLCNACEPIM-RXN), EC 5.1.3.14
   UDP-N-acetyl-alpha-D-glucosamine <-> UDP-N-acetyl-alpha-D-mannosamine  (system)
   Genes: wecB